Cardiolipin Biosynthesis CL(i-13:0/15:0/i-22:0/23:0) (SMP0680702)

Organism: Rattus norvegicus
Category: Metabolite Pathway / Metabolic
Propagated by homology from SMP0232936

Summary
Cardiolipin (CL) is an important component of the inner mitochondrial membrane where it constitutes about 20% of the total lipid composition. It is essential for the optimal function of numerous enzymes that are involved in mitochondrial energy metabolism (Wikipedia). Cardiolipin biosynthesis occurs mainly in the mitochondria, but there also exists an alternative synthesis route for CDP-diacylglycerol that takes place in the endoplasmic reticulum. This second route may supplement this pathway. All membrane-localized enzymes are coloured dark green in the image. First, dihydroxyacetone phosphate (or glycerone phosphate) from glycolysis is used by the cytosolic enzyme glycerol-3-phosphate dehydrogenase [NAD(+)] to synthesize sn-glycerol 3-phosphate. Second, the mitochondrial outer membrane enzyme glycerol-3-phosphate acyltransferase esterifies an acyl-group to the sn-1 position of sn-glycerol 3-phosphate to form 1-acyl-sn-glycerol 3-phosphate (lysophosphatidic acid or LPA). Third, the enzyme 1-acyl-sn-glycerol-3-phosphate acyltransferase converts LPA into phosphatidic acid (PA or 1,2-diacyl-sn-glycerol 3-phosphate) by esterifying an acyl-group to the sn-2 position of the glycerol backbone. PA is then transferred to the inner mitochondrial membrane to continue cardiolipin synthesis. Fourth, magnesium-dependent phosphatidate cytidylyltransferase catalyzes the conversion of PA into CDP-diacylglycerol. Fifth, CDP-diacylglycerol--glycerol-3-phosphate 3-phosphatidyltransferase synthesizes phosphatidylglycerophosphate (PGP). Sixth, phosphatidylglycerophosphatase and protein-tyrosine phosphatase dephosphorylates PGP to form phosphatidylglycerol (PG). Last, cardiolipin synthase catalyzes the synthesis of cardiolipin by transferring a phosphatidyl group from a second CDP-diacylglycerol to PG. It requires a divalent metal cation cofactor.

References
PMID 15057822, PMID 22673903, PMID 15489334, PMID 15632090